Alanine and aspartate metabolism in Escherichia coli DEC11D
Subsystem of AGORA2 Escherichia coli DEC11D, a genome-scale metabolic model of Escherichia coli DEC11D, version 2.01. It holds 12 reactions and 18 genes.

1. Alanine Racemase (ALAR), EC 5.1.1.1
   L-alanine <-> D-alanine  (cytosol)
   Genes: 868189.3.1684.peg or 868189.3.4935.peg
   Rhea 20252; KEGG R00401; MetaNetX MNXR95693

2. D-alanine--D-alanine ligase (EC 6.3.2.4) (ALAALA)
   2 D-alanine + ATP -> ADP + D-Alanyl-D-alanine + H+ + phosphate  (cytosol)
   MetaNetX MNXR614

3. D-Amino acid dehydrogenase (DAAD), EC 1.4.99.1
   D-alanine + FAD + H2O -> FADH2 + Ammonium + Pyruvate  (cytosol)
   Genes: BE97_RS16665 or WP_001266904.1
   MetaNetX MNXR82105

4. N-Acetyl-L-Aspartate Amidohydrolase (NACASPAH), EC 3.5.1.15
   N-acetyl-L-aspartate(2-) + H2O -> Acetate + L-aspartate  (cytosol)
   Genes: BE97_RS13990
   MetaNetX MNXR101806

5. Argininosuccinate Synthase (ARGSS), EC 6.3.4.5
   L-aspartate + ATP + L-citrulline -> AMP + N(omega)-(L-Arginino)succinate + H+ + Diphosphate  (cytosol)
   Genes: 868189.3.3969_23.peg
   Rhea 10935; KEGG R01954; MetaNetX MNXR95949

6. Argininosuccinate Lyase (ARGSL), EC 4.3.2.1
   N(omega)-(L-Arginino)succinate <-> L-arginine + Fumarate  (cytosol)
   Genes: 868189.3.1643_25.peg or 868189.3.4843_26.peg
   Rhea 24023; KEGG R01086; MetaNetX MNXR95948

7. Asparagine Synthase (Glutamine-Hydrolysing) (ASNS1), EC 6.3.5.4
   L-aspartate + ATP + L-glutamine + H2O -> AMP + L-asparagine + L-glutamate + H+ + Diphosphate  (cytosol)
   Genes: 868189.3.1072_11.peg
   Rhea 12231; KEGG R00578; MetaNetX MNXR96059

8. L Aspartate ammonia ligase ADP forming (ASPNH4L)
   L-aspartate + ATP + Ammonium <-> ADP + L-asparagine + H+ + phosphate  (cytosol)
   Genes: BE97_RS07215
   MetaNetX MNXR93660

9. L-Asparagine Amidohydrolase / Cyanoamino Acid Metabolism / Nitrogen Metabolism Ec:3.5.1.1 Ec:3.5.1.38 (r0127)
   L-asparagine + H2O -> L-aspartate + Ammonium  (cytosol)
   Genes: 868189.3.2258_16.peg or 868189.3.3719_15.peg
   MetaNetX MNXR81754

10. asparagine synthetase (ASNS2), EC 6.3.1.1
   L-aspartate + ATP + Ammonium -> AMP + L-asparagine + H+ + Diphosphate  (cytosol)
   Genes: 868189.3.4584.peg
   MetaNetX MNXR81756

11. L-aspartase (ASPT), EC 4.3.1.1
   L-aspartate -> Fumarate + Ammonium  (cytosol)
   Genes: BE97_RS01100 or WP_000069437.1
   Rhea 16604; KEGG R00490; MetaNetX MNXR96099

12. Aspartate Transaminase (ASPTA), EC 2.6.1.1
   2-Oxoglutarate + L-aspartate <-> L-glutamate + Oxaloacetate  (cytosol)
   Genes: 868189.3.1377.peg or 868189.3.1906.peg or 868189.3.5240.peg
   Rhea 21827; KEGG R00355; MetaNetX MNXR96079